Novobiocin biosynthesis in Synechococcus sp. (strain RCC307)
Subsystem of Path2Models BMID000000140568, a genome-scale metabolic model of Synechococcus sp. (strain RCC307). It holds 1 reaction and 2 genes.
The model assigns no subsystems; reactions are grouped by the KEGG pathway of their KEGG reaction, so a group may be only a fragment of its pathway. Arrows are two-way because the pipeline did not curate directions.

1. L-tyrosine:2-oxoglutarate aminotransferase, EC 2.6.1.1, 2.6.1.5, 2.6.1.57, 2.6.1.9
   2-oxoglutarate + L-tyrosine zwitterion <=> 3-(4-hydroxyphenyl)pyruvate + L-glutamate  (intracellular)
   Genes: SynRCC307_1458 or SynRCC307_2242
   KEGG R00734

Genes: SynRCC307_1458, SynRCC307_2242